Lactobacillus sakei strain WiKim0063 (Tjmoutinho/Lactobacillus): Peptidoglycan biosynthesis
Organism: Latilactobacillus sakei
7 reactions and 5 genes.
The model file names no subsystems; reactions are grouped by the subsystem or pathway that their identifiers have in BiGG, VMH, KEGG or MetaCyc, so a group may be only a fragment of its pathway.

reaction | equation | compartment | EC | gene rule | PMID
rxn02009_c: UDP-N-acetylmuramoyl-L-alanyl-D-glutamate:L-lysine gamma-ligase (ADP-forming) | ATP + L-Lysine + UDP-N-acetylmuramoyl-L-alanyl-D-glutamate <-> ADP + Phosphate + H+ + UDP-N-acetylmuramoyl-L-alanyl-D-glutamyl-L-lysine | cytosol | 6.3.2.7 | 1599__SBML_DOT7SBML_DOT__peg_._947 | -
rxn03901_c: Undecaprenyl-diphosphate phosphohydrolase | H2O + Bactoprenyl diphosphate -> Phosphate + 2 H+ + Undecaprenylphosphate | cytosol | 3.6.1.27 | 1599__SBML_DOT7SBML_DOT__peg_._1056 | -
rxn03903_c: UDPMurAc(oyl-L-Ala-D-gamma-Glu-L-Lys-D-Ala-D-Ala):undecaprenyl-phosphate phospho-N-acetylmuramoyl-pentapeptide-transferase | Undecaprenylphosphate + UDPMurAc(oyl-L-Ala-D-gamma-Glu-L-Lys-D-Ala-D-Ala) <-> UMP + MurAc(oyl-L-Ala-D-gamma-Glu-L-Lys-D-Ala-D-Ala)-diphospho- undecaprenol | cytosol | 2.7.8.13 | 1599__SBML_DOT7SBML_DOT__peg_._308 | -
rxn03904_c: UDP-N-acetylmuramoyl-L-alanyl-gamma-D-glutamyl-meso-2,6-diaminopimeloyl-D-alanyl-D-alanine:undecaprenyl-phosphate phospho-N-acetylmuramoyl-pentapeptide-transferase | Undecaprenylphosphate + UDP-N-acetylmuramoyl-L-alanyl-D-glutamyl-6-carboxy-L-lysyl-D-alanyl- D-alanine <-> UMP + Undecaprenyl-diphospho-N-acetylmuramoyl-L-alanyl-D-glutamyl-meso-2-6-diaminopimeloyl-D-alanyl-D-alanine | cytosol | 2.7.8.13 | 1599__SBML_DOT7SBML_DOT__peg_._308 | -
rxn03408_c: UDP-N-acetyl-D-glucosamine:undecaprenyl-diphospho-N-acetylmuramoyl-L-alanyl-gamma-D-glutamyl-meso-2,6-diaminopimeloyl-D-alanyl-D-alanine 4-beta-N-acetylglucosaminlytransferase | UDP-N-acetylglucosamine + Undecaprenyl-diphospho-N-acetylmuramoyl-L-alanyl-D-glutamyl-meso-2-6-diaminopimeloyl-D-alanyl-D-alanine <-> UDP + Undecaprenyl-diphospho-N-acetylmuramoyl--N-acetylglucosamine-L-ala-D-glu-meso-2-6-diaminopimeloyl-D-ala-D-ala | cytosol | 2.4.1.227 | 1599__SBML_DOT7SBML_DOT__peg_._310 | -
rxn03933_c: UDP-N-acetyl-D-glucosamine:N-acetyl-alpha-D-muramyl(oyl-L-Ala-gamma-D-Glu-L-Lys-D-Ala-D-Ala)-diphosphoundecaprenol 4-beta-N-acetylglucosaminlytransferase | UDP-N-acetylglucosamine + MurAc(oyl-L-Ala-D-gamma-Glu-L-Lys-D-Ala-D-Ala)-diphospho- undecaprenol <-> UDP + Undecaprenyl-diphospho-N-acetylmuramoyl-(N-acetylglucosamine)-L-alanyl-gamma-D-glutamyl-L-lysyl-D-alanyl-D-alanine | cytosol | 2.4.1.227 | 1599__SBML_DOT7SBML_DOT__peg_._310 | -
rxn03407_c: Undecaprenyl-diphospho-N-acetylmuramoyl-(N-acetylglucosamine)-L-alanyl-gamma-D-glutamyl-L-lysyl-D-alanyl-D-alanine:ammonia ligase (ADP-forming) | ATP + NH3 + Undecaprenyl-diphospho-N-acetylmuramoyl-(N-acetylglucosamine)-L-alanyl-gamma-D-glutamyl-L-lysyl-D-alanyl-D-alanine -> ADP + Phosphate + H+ + Undecaprenyl-diphospho-N-acetylmuramoyl-(N-acetylglucosamine)-L-alanyl-D-isoglutaminyl-L-lysyl-D-alanyl-D-alanine | cytosol | 6.3.5.- | 1599__SBML_DOT7SBML_DOT__peg_._936 | -